# Flavin Biosynthesis (SMP0462144)

Organism: Escherichia coli O55:H7 str. CB9615
Category: Metabolite Pathway / Metabolic
Propagated by homology from SMP0001985

## Description
The process of flavin biosynthesis starts with GTP being metabolized by interacting with 3 molecules of water through a GTP cyclohydrolase resulting in a release of formic acid, a pyrophosphate, two hydrog ions and 2,5-diamino-6-(5-phospho-D-ribosylamino)pyrimidin-4(3H)-one or 2,5-Diamino-6-hydroxy-4-(5-phosphoribosylamino)pyrimidine. Either of these compounds interacts with a water molecule and a hydrogen ion through a fused diaminohydroxyphosphoribosylaminopyrimidine deaminase / 5-amino-6-(5-phosphoribosylamino)uracil reductase resulting in an ammonium and 5-amino-6-(5-phospho-D-ribosylamino)uracil. This compound then interacts with a hydrogen ion through a NADPH dependent fused diaminohydroxyphosphoribosylaminopyrimidine deaminase / 5-amino-6-(5-phosphoribosylamino)uracil reductase resulting in the release of a NADP and a 5-amino-6-(5-phospho-D-ribitylamino)uracil. This compound then interacts with a water molecule through a 5-amino-6-(5-phospho-D-ribitylamino)uracil phosphatase resulting in a release of a phosphate, and a 5-amino-6-(D-ribitylamino)uracil. D-ribulose 5-phosphate interacts with a3,4-dihydroxy-2-butanone 4-phosphate synthase resulting in the release of formic acid, a hydrogen ion and 1-deoxy-L-glycero-tetrulose 4-phosphate. A 5-amino-6-(D-ribitylamino)uracil and 1-deoxy-L-glycero-tetrulose 4-phosphate interact through a 6,7-dimethyl-8-ribityllumazine synthase resulting in the release of 2 water molecules, a phosphate, a hydrogen ion and a 6,7-dimethyl-8-(1-D-ribityl)lumazine. The latter compound then interacts with a hydrogen ion through a riboflavin synthase resulting in the release of a riboflavin and a 5-amino-6-(d-ribitylamino)uracil. The riboflavin is then phosphorylated through an ATP dependent riboflavin kinase resulting in the release of a ADP, a hydrogen ion and a FLAVIN MONONUCLEOTIDE. The flavin mononucleotide interad with a hydrogen ion and an ATP through the riboflavin kinase resulting in the release of a pyrophosphate and Flavin Adenine dinucleotide. This compound is then exported into the periplasm through a FMN/FAD exporter.

## References
PMID 1665332, PMID 8304099, PMID 9278503, PMID 2550423, PMID 2670946, PMID 16738553